Model Exported from COBRA Toolbox (emilpaulitz/PCM): sulfolipid synthesis, prokaryotic pathway
Organism: an organism or community that the file does not name
4 reactions and 4 genes.

reaction | equation | compartment | EC | gene rule | PMID
SQD2: sulfoquinovosyl transferase | UDP-6-sulfoquinovose [chloroplast] + [GL0201] DG(18:1(9Z)/16:0), prokaryotic [chloroplastMembrane] + 11.0474 prot_G01395 [chloroplast] -> Uridine diphosphate [chloroplast] + H+, proton [chloroplast] + [GL0501] SQDG(18:1(9Z)/16:0), prokaryotic [chloroplastMembrane] | several | 2.4.1.- | ATAre_2_5G10280 | -
FAD6_h15: omega-6 fatty acid desaturase, chloroplastic | O2, oxygen [chloroplast] + 2 H+, proton [chloroplast] + 2 Reduced ferredoxin [chloroplast] + [GL0501] SQDG(18:1(9Z)/16:0), prokaryotic [chloroplastMembrane] + 91.6688 prot_G01022 [chloroplast] -> 2 H2O, water [chloroplast] + 2 Oxidized ferredoxin [chloroplast] + [GL0501] SQDG(18:2(9Z,12Z)/16:0), prokaryotic [chloroplastMembrane] | several | 1.14.19.23 | ATAre_2_4G37760 | -
FAD7_8_h18_EXP_1: sn-2 acyl-lipid omega-3 desaturase, chloroplastic | O2, oxygen [chloroplast] + 2 H+, proton [chloroplast] + 2 Reduced ferredoxin [chloroplast] + [GL0501] SQDG(18:2(9Z,12Z)/16:0), prokaryotic [chloroplastMembrane] + 70.4592 prot_G00936 [chloroplast] -> 2 H2O, water [chloroplast] + 2 Oxidized ferredoxin [chloroplast] + [GL0501] SQDG(18:3(9Z,12Z,15Z)/16:0), prokaryotic [chloroplastMembrane] | several | 1.14.19.35 | ATAre_2_3G19980 | -
FAD7_8_h18_EXP_2: sn-2 acyl-lipid omega-3 desaturase, chloroplastic | O2, oxygen [chloroplast] + 2 H+, proton [chloroplast] + 2 Reduced ferredoxin [chloroplast] + [GL0501] SQDG(18:2(9Z,12Z)/16:0), prokaryotic [chloroplastMembrane] + 69.067 prot_G01548 [chloroplast] -> 2 H2O, water [chloroplast] + 2 Oxidized ferredoxin [chloroplast] + [GL0501] SQDG(18:3(9Z,12Z,15Z)/16:0), prokaryotic [chloroplastMembrane] | several | 1.14.19.35 | ATAre_2_5G14340 | -